One subsystem of bin_16_metaspades (gzampieri/coco_paper), a genome-scale metabolic model of an organism or community that the file does not name: 24 reactions and 11 genes.
The model file names no subsystems; reactions are grouped by the subsystem or pathway that their identifiers have in BiGG, VMH, KEGG or MetaCyc, so a group may be only a fragment of its pathway.

reaction | equation | compartment | EC | gene rule | PMID
Chloride transport out via proton antiport (2:1) (periplasm) | H+ [cytosol] + 2 Chloride [periplasm] → 2 Chloride [cytosol] + H+ [periplasm] | several | - | bin_16_metaspades__36_3 | -
FMNH2-dependent monooxygenase (methanesulfonate) | Reduced FMN + Methanesulfonate + O2 → Formaldehyde + FMN + H+ + H2O + Sulfite | cytosol | 1.14.14.5 | - | -
Iron (+2) transport in via permease (no H+) | Fe2+ [periplasm] → Fe2+ [cytosol] | several | - | bin_16_metaspades__7_33 | -
Magnesium (Mg+2) ABC transporter (ubtake, periplasm) | ATP [cytosol] + H2O [cytosol] + Magnesium [periplasm] → ADP [cytosol] + H+ [cytosol] + Magnesium [cytosol] + Phosphate [cytosol] | several | 3.6.3.2 | bin_16_metaspades__8_3 | -
Manganese transport in via permease (no H+) | Mn2+ [periplasm] → Mn2+ [cytosol] | several | - | bin_16_metaspades__7_33 | -
Nitrious oxide transport (diffusion) | Nitrous oxide [periplasm] ⇌ Nitrous oxide [cytosol] | several | - | none (spontaneous) | -
Ammonia reversible transport (periplasm) | Ammonium [periplasm] ⇌ Ammonium [cytosol] | several | - | none (spontaneous) | -
Phosphate transport via ABC system (uptake, periplasm) | ATP [cytosol] + H2O [cytosol] + Phosphate [periplasm] → ADP [cytosol] + H+ [cytosol] + 2 Phosphate [cytosol] | several | 3.6.3.27 | bin_16_metaspades__22_7 or bin_16_metaspades__37_3 | -
Salmochelin S4 Fe III transport via ABC system periplasm | ATP [cytosol] + H2O [cytosol] + Salmochelin-S4-Fe-III [periplasm] → ADP [cytosol] + H+ [cytosol] + Phosphate [cytosol] + Salmochelin-S4-Fe-III [cytosol] | several | - | - | -
Salmochelin S4 Fe III reduction Fe III unloading | FADH2 + 2 Salmochelin-S4-Fe-III → FAD + 2 Fe2+ + 2 H+ + 2 Salmochelin-S4 | cytosol | - | - | -
Salmochelin S4 transport secretion periplasm | H+ [periplasm] + Salmochelin-S4 [periplasm] → H+ [cytosol] + Salmochelin-S4 [extracellular space] | several | - | - | -
Sulfate transport via ABC system (periplasm) | ATP [cytosol] + H2O [cytosol] + Sulfate [periplasm] → ADP [cytosol] + H+ [cytosol] + Phosphate [cytosol] + Sulfate [cytosol] | several | 3.6.3.25 | bin_16_metaspades__4_48 | -
Cadmium (Cd+2) ABC transporter (periplasm) | ATP [cytosol] + Cadmium [cytosol] + H2O [cytosol] → ADP [cytosol] + H+ [cytosol] + Phosphate [cytosol] + Cadmium [periplasm] | several | 3.6.3.46 | bin_16_metaspades__42_5 | -
Cadmium (+2) transport in via permease (no H+) | Cadmium [periplasm] → Cadmium [cytosol] | several | - | bin_16_metaspades__7_33 | -
Cobalt (Co+2) ABC transporter (periplasm) | ATP [cytosol] + Co2+ [cytosol] + H2O [cytosol] → ADP [cytosol] + H+ [cytosol] + Phosphate [cytosol] + Co2+ [periplasm] | several | - | bin_16_metaspades__42_5 | -
Cobalt II transport via ABC system periplasm I | ATP [cytosol] + H2O [cytosol] + Co2+ [periplasm] → ADP [cytosol] + Co2+ [cytosol] + H+ [cytosol] + Phosphate [cytosol] | several | - | bin_16_metaspades__2_61 | -
Cobalt transport in via permease (no H+) | Co2+ [periplasm] → Co2+ [cytosol] | several | - | bin_16_metaspades__7_33 | -
Copper (Cu+2) ABC transporter (periplasm) | ATP [cytosol] + Cu2+ [cytosol] + H2O [cytosol] → ADP [cytosol] + H+ [cytosol] + Phosphate [cytosol] + Cu2+ [periplasm] | several | 3.6.3.4 | bin_16_metaspades__42_5 | -
Copper transport in via permease (no H+) | Cu2+ [periplasm] → Cu2+ [cytosol] | several | - | bin_16_metaspades__7_33 | -
Nickle (Ni+2) ABC transporter (periplasm) | ATP [cytosol] + H2O [cytosol] + Nickel [cytosol] → ADP [cytosol] + H+ [cytosol] + Phosphate [cytosol] + Nickel [periplasm] | several | 3.6.3.24 | bin_16_metaspades__42_5 | -
Nickel transport via ABC system (uptake, periplasm) | ATP [cytosol] + H2O [cytosol] + Nickel [periplasm] → ADP [cytosol] + H+ [cytosol] + Nickel [cytosol] + Phosphate [cytosol] | several | 3.6.3.24 | bin_16_metaspades__2_61 or bin_16_metaspades__62_2 | -
Zinc (Zn+2) ABC transporter, efflux (periplasm) | ATP [cytosol] + H2O [cytosol] + Zinc [cytosol] → ADP [cytosol] + H+ [cytosol] + Phosphate [cytosol] + Zinc [periplasm] | several | 3.6.3.5 | bin_16_metaspades__42_5 | -
Zinc transport in via permease (no H+) | Zinc [periplasm] → Zinc [cytosol] | several | - | bin_16_metaspades__7_33 | -
Zinc (Zn+2) transport via ABC system (periplasm) | ATP [cytosol] + H2O [cytosol] + Zinc [periplasm] → ADP [cytosol] + H+ [cytosol] + Phosphate [cytosol] + Zinc [cytosol] | several | 3.6.3.5 | bin_16_metaspades__10_20 and bin_16_metaspades__10_21 | -

Genes: bin_16_metaspades__42_5, bin_16_metaspades__7_33, bin_16_metaspades__36_3, bin_16_metaspades__2_61, bin_16_metaspades__8_3, bin_16_metaspades__62_2, bin_16_metaspades__22_7, bin_16_metaspades__37_3, bin_16_metaspades__4_48, bin_16_metaspades__10_20, bin_16_metaspades__10_21

Subsystem: Inorganic Ion Transport and Metabolism